# Cardiolipin Biosynthesis CL(18:0/20:5(5Z,8Z,11Z,14Z,17Z)/22:5(4Z,7Z,10Z,13Z,16Z)/18:4(6Z,9Z,12Z,15Z)) (SMP0213279)

Organism: Homo sapiens
Category: Metabolite Pathway / Metabolic

## Description
Cardiolipin (CL) is an important component of the inner mitochondrial membrane where it constitutes about 20% of the total lipid composition. It is essential for the optimal function of numerous enzymes that are involved in mitochondrial energy metabolism (Wikipedia). Cardiolipin biosynthesis occurs mainly in the mitochondria, but there also exists an alternative synthesis route for CDP-diacylglycerol that takes place in the endoplasmic reticulum. This second route may supplement this pathway. All membrane-localized enzymes are coloured dark green in the image. First, dihydroxyacetone phosphate (or glycerone phosphate) from glycolysis is used by the cytosolic enzyme glycerol-3-phosphate dehydrogenase [NAD(+)] to synthesize sn-glycerol 3-phosphate. Second, the mitochondrial outer membrane enzyme glycerol-3-phosphate acyltransferase esterifies an acyl-group to the sn-1 position of sn-glycerol 3-phosphate to form 1-acyl-sn-glycerol 3-phosphate (lysophosphatidic acid or LPA). Third, the enzyme 1-acyl-sn-glycerol-3-phosphate acyltransferase converts LPA into phosphatidic acid (PA or 1,2-diacyl-sn-glycerol 3-phosphate) by esterifying an acyl-group to the sn-2 position of the glycerol backbone. PA is then transferred to the inner mitochondrial membrane to continue cardiolipin synthesis. Fourth, magnesium-dependent phosphatidate cytidylyltransferase catalyzes the conversion of PA into CDP-diacylglycerol. Fifth, CDP-diacylglycerol--glycerol-3-phosphate 3-phosphatidyltransferase synthesizes phosphatidylglycerophosphate (PGP). Sixth, phosphatidylglycerophosphatase and protein-tyrosine phosphatase dephosphorylates PGP to form phosphatidylglycerol (PG). Last, cardiolipin synthase catalyzes the synthesis of cardiolipin by transferring a phosphatidyl group from a second CDP-diacylglycerol to PG. It requires a divalent metal cation cofactor.

## Reactions among these elements
1. Dihydroxyacetone phosphate + NADH => Glycerol 3-phosphate + NAD; catalysed by Glycerol-3-phosphate dehydrogenase [NAD(+)], cytoplasmic (GPD1)
2. CDP-DG(18:0/20:5(5Z,8Z,11Z,14Z,17Z)) + Glycerol 3-phosphate => PGP(18:0/20:5(5Z,8Z,11Z,14Z,17Z)) + Cytidine monophosphate; catalysed by CDP-diacylglycerol--glycerol-3-phosphate 3-phosphatidyltransferase, mitochondrial
3. LysoPA(18:0/0:0) + Eicosapentaenoyl-CoA => Coenzyme A + PA(18:0/20:5(5Z,8Z,11Z,14Z,17Z)); catalysed by 1-Acyl-sn-glycerol-3-phosphate acyltransferase epsilon

## Proteins
Glycerol-3-phosphate dehydrogenase [NAD(+)], cytoplasmic (GPD1, P21695); 1-Acyl-sn-glycerol-3-phosphate acyltransferase epsilon (AGPAT5, Q9NUQ2); Phosphatidate cytidylyltransferase 2 (CDS2, O95674); CDP-diacylglycerol--glycerol-3-phosphate 3-phosphatidyltransferase, mitochondrial (PGS1, Q32NB8); Phosphatidylglycerophosphatase and protein-tyrosine phosphatase 1 (PTPMT1, Q8WUK0); Cardiolipin synthase (CRLS1, Q9UJA2); Glycerol-3-phosphate acyltransferase

## Genes in the diagram
GPAM

## Metabolites
CDP-DG(18:0/20:5(5Z,8Z,11Z,14Z,17Z)); Coenzyme A; Cytidine monophosphate; Cytidine triphosphate; Dihydroxyacetone phosphate; Eicosapentaenoyl-CoA; Glycerol 3-phosphate; Heptadecanoyl-CoA; Hydrogen Ion; LysoPA(18:0/0:0); NAD; NADH; PA(18:0/20:5(5Z,8Z,11Z,14Z,17Z)); PG(16:0/16:0); PGP(18:0/20:5(5Z,8Z,11Z,14Z,17Z)); Phosphate; Pyrophosphate; Water

## References
PMID 16678169, PMID 21173190, PMID 22409430, PMID 16460752, PMID 24549054, PMID 7772607, PMID 14702039, PMID 17974005